AGORA2 Bifidobacterium breve CECT 7263: Thiamine metabolism
Organism: Bifidobacterium breve CECT 7263
14 reactions and 21 genes.

reaction | equation | compartment | EC | gene rule | PMID
AHMMPS: 4-amino-5-hydroxymethyl-2-methylpyrimidine synthetase | 5-amino-1-(5-phospho-D-ribosyl)imidazole + Water → 4-Amino-5-hydroxymethyl-2-methylpyrimidine + glycolaldehyde + 0.5 O2 + hydrogenphosphate | cytosol | - | CECT7263_RS00180 | -
HMPK1: hydroxymethylpyrimidine kinase (ATP) | 4-Amino-5-hydroxymethyl-2-methylpyrimidine + ATP → 4-Amino-2-methyl-5-phosphomethylpyrimidine + ADP + proton | cytosol | 2.7.1.49 | CECT7263_RS0109745 | -
PMPK: phosphomethylpyrimidine kinase | 4-Amino-2-methyl-5-phosphomethylpyrimidine + ATP → 2-Methyl-4-amino-5-hydroxymethylpyrimidine diphosphate + ADP | cytosol | 2.7.4.7 | 1036735.3.1916_18.peg | -
TMPPP: thiamine-phosphate diphosphorylase | 2-Methyl-4-amino-5-hydroxymethylpyrimidine diphosphate + 4-Methyl-5-(2-phosphoethyl)-thiazole + proton → Diphosphate + Thiamin monophosphate | cytosol | 2.5.1.3 | - | -
THMP: Thiamin Phosphatase | Water + Thiamin monophosphate → hydrogenphosphate + Thiamin | cytosol | 3.1.3.1, 3.1.3.100, 3.1.3.2 | - | -
TMDPK: Thiamin Pyrophosphokinase (Ec 2.7.6.2) | ATP + Thiamin → AMP + proton + Thiamine diphosphate | cytosol | 2.7.6.2 | CECT7263_RS04395 | -
TMN: thiaminase | Water + Thiamin → 4-Amino-5-hydroxymethyl-2-methylpyrimidine + 4-Methyl-5-(2-hydroxyethyl)-thiazole + proton | cytosol | 3.5.99.2 | CECT7263_RS0109660 or (WP_014483599.1 or CECT7263_RS08115 or CECT7263_RS01205 or WP_003831285.1 or WP_003829139.1 or CECT7263_RS04475) | -
HETZK: hydroxyethylthiazole kinase | 4-Methyl-5-(2-hydroxyethyl)-thiazole + ATP → 4-Methyl-5-(2-phosphoethyl)-thiazole + ADP + proton | cytosol | 2.7.1.50 | WP_003833444.1 or CECT7263_RS00185 | -
TMPK: thiamine-phosphate kinase | ATP + Thiamin monophosphate → ADP + Thiamine diphosphate | cytosol | 2.7.4.16 | - | -
TMPPP_1: Thiamine-phosphate diphosphorylase | 2-Methyl-4-amino-5-hydroxymethylpyrimidine diphosphate + 4-Methyl-5-[2-(phosphonooxy)ethyl]-1,3-thiazole-2-carboxylate + 2 proton ⇌ Carbon dioxide + Diphosphate + Thiamin monophosphate | cytosol | - | 1036735.3.1914_16_5.peg | -
AMPMS2: 4-amino-2-methyl-5-phosphomethylpyrimidine synthetase | 5-amino-1-(5-phospho-D-ribosyl)imidazole + Water + Nicotinamide adenine dinucleotide → 4-Amino-2-methyl-5-phosphomethylpyrimidine + 2 Formate + 3 proton + Nicotinamide adenine dinucleotide - reduced | cytosol | - | - | -
AMPMS3: 4-amino-2-methyl-5-phosphomethylpyrimidine synthetase | 5-amino-1-(5-phospho-D-ribosyl)imidazole + S-Adenosyl-L-methionine → 4-Amino-2-methyl-5-phosphomethylpyrimidine + carbon monoxide + 5-Deoxyadenosine + Formate + 2 proton + L-methionine | cytosol | - | 1036735.3.1914_16_5.peg | -
DXYTST: Thiazole synthase | 1-deoxy-D-xylulose 5-phosphate + Iminoglycine + Thiocarboxy-[ThiS protein] ⇌ 2-[(2R,5Z)-2-Carboxy-4-methylthiazol-5(2H)-ylidene]ethyl phosphate + 2 Water + proton + [ThiS protein] | cytosol | - | 1036735.3.73.peg | -
THZPSN: thiazole phosphate synthesis | ATP + L-cysteine + 1-deoxy-D-xylulose 5-phosphate + L-tyrosine → 4-Hydroxy-benzyl alcohol + 4-Methyl-5-(2-phosphoethyl)-thiazole + L-alanine + AMP + Carbon dioxide + Water + proton + Diphosphate | cytosol | - | CECT7263_RS08260 and (WP_003830609.1 or CECT7263_RS04330 or WP_003833263.1) and CECT7263_RS08265 and unknown genes and CECT7263_RS08270 | -

Genes: CECT7263_RS00180, 1036735.3.1914_16_5.peg, 1036735.3.73.peg, WP_003833444.1, CECT7263_RS00185, CECT7263_RS0109745, 1036735.3.1916_18.peg, CECT7263_RS08260, WP_003830609.1, CECT7263_RS04330, WP_003833263.1, CECT7263_RS08265, CECT7263_RS08270, CECT7263_RS04395, CECT7263_RS0109660, WP_014483599.1, CECT7263_RS08115, CECT7263_RS01205, WP_003831285.1, WP_003829139.1, CECT7263_RS04475